One subsystem of Evidenced-Zma-Model_SEED_model (cropsinsilico/tissue-specific-FBA-models), a genome-scale metabolic model of Zea mays: 3 reactions and 10 genes.
The model file names no subsystems; reactions are grouped by the subsystem or pathway that their identifiers have in BiGG, VMH, KEGG or MetaCyc, so a group may be only a fragment of its pathway.

1. NADPH-thioredoxin reductase, EC 1.8.1.9
   H+ + NADP + Red-Thioredoxin ⇌ NADPH + Ox-Thioredoxin  (cytosol_0)
   Genes: GRMZM2G164948_T01.CDS or GRMZM2G136522_T03.CDS or GRMZM5G841142_T02.CDS or GRMZM2G136522_T04.CDS or GRMZM2G164948_T02.CDS or GRMZM2G136522_T02.CDS or GRMZM2G164948_T03.CDS or GRMZM2G136522_T01.CDS or GRMZM5G841142_T01.CDS or GRMZM5G889769_T01.CDS

2. NADP-thioredoxin reductase, EC 1.8.1.9
   H+ + NADP + Red-Thioredoxin ⇌ NADPH + Ox-Thioredoxin  (plastid_0)
   Genes: GRMZM2G136522_T04.CDS or GRMZM2G136522_T02.CDS or GRMZM2G136522_T01.CDS or GRMZM2G136522_T03.CDS

3. NADPH-thioredoxin reductase m0, EC 1.8.1.9
   NADPH + Ox-Thioredoxin → H+ + NADP + Red-Thioredoxin  (mitochondria_0)
   Genes: GRMZM5G841142_T02.CDS or GRMZM2G164948_T02.CDS or GRMZM2G164948_T01.CDS or GRMZM2G164948_T03.CDS or GRMZM5G841142_T01.CDS or GRMZM5G889769_T01.CDS

Genes: GRMZM2G164948_T01.CDS, GRMZM2G136522_T03.CDS, GRMZM5G841142_T02.CDS, GRMZM2G136522_T04.CDS, GRMZM2G164948_T02.CDS, GRMZM2G136522_T02.CDS, GRMZM2G164948_T03.CDS, GRMZM2G136522_T01.CDS, GRMZM5G841142_T01.CDS, GRMZM5G889769_T01.CDS

Subsystem: thioredoxin pathway